Gut microbiome atlas model msp_0195: Thiamine metabolism
Organism: Desulfovibrio piger (metagenomic species pangenome msp_0195)
9 reactions.
The model file names no subsystems; reactions are grouped by the subsystem or pathway that their identifiers have in BiGG, VMH, KEGG or MetaCyc, so a group may be only a fragment of its pathway.

1. ATP:4-amino-5-hydroxymethyl-2-methylpyrimidine 5-phosphotransferase, EC 2.7.1.49
   ATP + Toxopyrimidine -> ADP + 4-Amino-5-phosphomethyl-2-methylpyrimidine  (cytosol)

2. ATP:4-amino-2-methyl-5-phosphomethylpyrimidine phosphotransferase, EC 2.7.4.7
   ATP + 4-Amino-5-phosphomethyl-2-methylpyrimidine <-> ADP + 4-Amino-2-methyl-5-diphosphomethylpyrimidine  (cytosol)

3. 2-Methyl-4-amino-5-hydroxymethylpyrimidine-diphosphate:4-methyl-5-, EC 2.5.1.3
   H+ + 4-Methyl-5--2-phosphoethyl-thiazole + 4-Amino-2-methyl-5-diphosphomethylpyrimidine <-> PPi + Thiamine phosphate  (cytosol)

4. ATP:thiamin-phosphate phosphotransferase, EC 2.7.4.16
   ATP + Thiamine phosphate <-> ADP + TPP  (cytosol)

5. Thiamin diphosphate phosphohydrolase, EC 3.6.1.15
   H2O + TPP -> Phosphate + H+ + Thiamine phosphate  (cytosol)

6. thiamin phosphatase, extracellular, EC 3.1.3.-, 3.1.3.2
   H2O + Thiamine phosphate -> Phosphate + H+ + Thiamin  (cytosol)

7. ATP:4-methyl-5-(2-hydroxyethyl)-thiazole 2-phosphotransferase, EC 2.7.1.50
   ATP + 4-Methyl-5--2-hydroxyethyl-thiazole -> ADP + 4-Methyl-5--2-phosphoethyl-thiazole  (cytosol)

8. 1-Deoxy-D-xylulose-5-phosphate pyruvate-lyase (carboxylating), EC 2.2.1.7
   Pyruvate + H+ + Glyceraldehyde3-phosphate -> CO2 + 1-deoxy-D-xylulose5-phosphate  (cytosol)

9. L-cysteine:[ThiI] sulfurtransferase, EC 2.8.1.7
   L-Cysteine + C15811 <-> L-Alanine + C15812  (cytosol)